One subsystem of Path2Models BMID000000141587, a genome-scale metabolic model of Corynebacterium diphtheriae (strain BH8): 2 reactions and 1 gene.
The model assigns no subsystems; reactions are grouped by the KEGG pathway of their KEGG reaction, so a group may be only a fragment of its pathway. Arrows are two-way because the pipeline did not curate directions.

reaction | equation | compartment | EC | gene rule | PMID
trans-3-Chloro-2-propene-1-ol:NAD+ oxidoreductase | H(+) + NADH(2-) + trans-3-Chloroallyl aldehyde ⇌ 3-chloroprop-2-en-1-ol + NAD(+) | intracellular | 1.1.1.1 | CDBH8_2075 | -
cis-3-chloro-2-propene-1-ol:NAD+ oxidoreductase | H(+) + NADH(2-) + cis-3-Chloroallyl aldehyde ⇌ cis-3-chloroprop-2-en-1-ol + NAD(+) | intracellular | 1.1.1.1 | CDBH8_2075 | -

Subsystem: Chloroalkane and chloroalkene degradation